One subsystem of ArabidopsisCoreModel (emilpaulitz/PCM), a genome-scale metabolic model of Arabidopsis thaliana: 3 reactions and 8 genes.

reaction | equation | compartment | EC | gene rule | PMID
TP isomerase | D-Glyceraldehyde 3-phosphate <=> Dihydroxyacetone phosphate | cytosol | 5.3.1.1 | TPI or TIM | -
FBP aldolase | D-Glyceraldehyde 3-phosphate + Dihydroxyacetone phosphate <=> D-Fructose 1,6-bisphosphate | cytosol | 4.1.2.13 | FBA7 or FBA5 or FBA8 or FBA6 or FBA4 | -
FBPase_c | D-Fructose 1,6-bisphosphate + H2O => Orthophosphate + D-Fructose 6-phosphate | cytosol | 3.1.3.11 | FBP | -

Genes: TPI, TIM, FBA7, FBA5, FBA8, FBA6, FBA4, FBP

Subsystem: sucrose synthesis, gluconeogenesis, glycolysis